# Styrene degradation - Pseudomonas sp. TCU-HL1
KEGG pathway pset00643
Organism: Pseudomonas sp. TCU-HL1 (Prokaryotes > Bacteria > other Gammaproteobacteria > Pseudomonas)
Genes are placed on KEGG's reference pathway by orthology. The organism may not use every step.
Class: Metabolism > Xenobiotics biodegradation and metabolism

[Reactions]
- Homogentisate => 4-Maleylacetoacetate. Homogentisate + Oxygen <=> 4-Maleylacetoacetate (R02519, EC 1.13.11.5). Catalysed by homogentisate 1,2-dioxygenase: THL1_4068.
- 4-Maleylacetoacetate <=> 4-Fumarylacetoacetate (R03181, EC 5.2.1.2). Catalysed by maleylacetoacetate isomerase: THL1_1403, THL1_4042.
- 4-Fumarylacetoacetate => Fumarate + Acetoacetate. Acetoacetate + Fumarate <=> 4-Fumarylacetoacetate + H2O (R01364, EC 3.7.1.2). Catalysed by fumarylacetoacetase: THL1_4069.
- Acrylic acid => Propenoyl-CoA. Acetyl-CoA + Acrylic acid <=> Acetate + Propenoyl-CoA (R05509, EC 2.8.3.12). Catalysed by glutaconate CoA-transferase, subunit A: THL1_2516; glutaconate CoA-transferase, subunit B: THL1_1412, THL1_2517.
- Lactoyl-CoA => (S)-Lactate. Lactoyl-CoA + Acetate <=> (S)-Lactate + Acetyl-CoA (R05508, EC 2.8.3.1). Catalysed by propionate CoA-transferase: THL1_457.
- Acrylonitrile => Acrylamide. Acrylamide <=> Acrylonitrile + H2O (R05379, EC 4.2.1.84). Catalysed by nitrile hydratase subunit alpha: THL1_3213; nitrile hydratase subunit beta: THL1_3214.
- Acrylamide => Acrylic acid. Acrylic acid + Ammonia <=> Acrylamide + H2O (R05551, EC 3.5.1.4). Catalysed by amidase: THL1_2707, THL1_2722, THL1_3215, THL1_4701.
- Phenylacetaldehyde => Phenylacetic acid. Phenylacetaldehyde + NAD+ + H2O <=> Phenylacetic acid + NADH + H+ (R02536, EC 1.2.1.39). Catalysed by phenylacetaldehyde dehydrogenase: THL1_2769, THL1_3177, THL1_3181, THL1_4383.
- Phenylacetonitrile => 2-Phenylacetamide. Phenylacetonitrile + H2O <=> 2-Phenylacetamide (R07854, EC 4.2.1.84). Catalysed by nitrile hydratase subunit alpha: THL1_3213; nitrile hydratase subunit beta: THL1_3214.
- 2-Phenylacetamide => Phenylacetic acid. 2-Phenylacetamide + H2O <=> Phenylacetic acid + Ammonia (R02540, EC 3.5.1.4). Catalysed by amidase: THL1_2707, THL1_2722, THL1_3215, THL1_4701.

[Compounds on the reference map, across all species]
Fumarate; Acetoacetate; (S)-Lactate; Acrylic acid; Homogentisate; 2-Hydroxy-2,4-pentadienoate; Phenylacetaldehyde; Lactoyl-CoA; Propenoyl-CoA; 4-Maleylacetoacetate; 4-Fumarylacetoacetate; Acrylamide; Acrylonitrile; 2-Phenylacetamide; 3-Hydroxyphenylacetate; 2-Hydroxyphenylacetate; Styrene; Styrene-cis-2,3-dihydrodiol; 3-Vinylcatechol; Phenylacetic acid; 2-Hydroxy-6-oxoocta-2,4,7-trienoate; Phenylacetonitrile; (Z)-Phenylacetaldehyde oxime; (S)-2-Phenyloxirane

[Related pathways]
- Citrate cycle (TCA cycle); Phenylalanine metabolism; Benzoate degradation; Pyruvate metabolism; Propanoate metabolism
